Ascorbate and aldarate metabolism - Amycolatopsis sp. CA-230715
KEGG pathway amyz00053
Organism: Amycolatopsis sp. CA-230715 (Prokaryotes > Bacteria > Actinomycetota > Amycolatopsis)
The steps and any description are KEGG's general ones. This genome's genes are matched to them by orthology.
Only part of this genome's gene assignments is listed here.
Class: Metabolism > Carbohydrate metabolism

## Reactions
- UDP-glucose => UDP-glucuronate. UDP-glucose + H2O + 2 NAD+ <=> UDP-glucuronate + 2 NADH + 2 H+ (R00286, EC 1.1.1.22). Catalysed by UDPglucose 6-dehydrogenase: tuaD (HUW46_03751).
- L-Gulonate <=> L-Gulono-1,4-lactone. L-Gulono-1,4-lactone + H2O <=> L-Gulonate (R02933, EC 3.1.1.17). Catalysed by gluconolactonase: gnl (HUW46_00732).
- L-Galactose => L-Galactono-1,4-lactone. L-Galactose + NAD+ <=> L-Galactono-1,4-lactone + NADH + H+ (R07675, EC 1.1.1.122). Catalysed by D-threo-aldose 1-dehydrogenase: fdh (HUW46_01660).
- D-Glucuronolactone <=> D-Glucarate. D-Glucuronolactone + NAD+ + 2 H2O <=> D-Glucarate + NADH + H+ (R02957, EC 1.2.1.3). Catalysed by aldehyde dehydrogenase (NAD+): puuC_1 (HUW46_00940), aldA (HUW46_02820), betB_3 (HUW46_08235).
- D-Glucarate <=> 5-Dehydro-4-deoxy-D-glucarate. D-Glucarate <=> 5-Dehydro-4-deoxy-D-glucarate + H2O (R02752, EC 4.2.1.40). Catalysed by glucarate dehydratase: gudD (HUW46_07143).
- 2,5-Dioxopentanoate <=> 2-Oxoglutarate. 2,5-Dioxopentanoate + NADP+ + H2O <=> 2-Oxoglutarate + NADPH + H+ (R00264, EC 1.2.1.3). Catalysed by aldehyde dehydrogenase (NAD+): puuC_1, aldA, betB_3.
- D-Glucarate <=> 2-Dehydro-3-deoxy-D-glucarate. D-Glucarate <=> 2-Dehydro-3-deoxy-D-glucarate + H2O (R08056, EC 4.2.1.40). Catalysed by glucarate dehydratase: gudD.
- D-Galacturonate => D-Galactaro-1,5-lactone. D-Galacturonate + NAD+ <=> D-Galactaro-1,5-lactone + NADH + H+ (R10841, EC 1.1.1.203). Catalysed by uronate dehydrogenase: udh (HUW46_07139).
